Lysine metabolism in an organism or community that the file does not name
Subsystem of universe_draft (cdanielmachado/carveme), a genome-scale metabolic model of an organism or community that the file does not name. It holds 44 reactions.
The model file names no subsystems; reactions are grouped by the subsystem or pathway that their identifiers have in BiGG, VMH, KEGG or MetaCyc, so a group may be only a fragment of its pathway.

1. Glycine hydroxymethyltransferase, mitochondrial (GHMT3m), EC 4.1.2.-
   H+ + 3htmelys c <=> Glycine + 4tmeabut c  (mitochondria)

2. Hydroxylysine kinase (HOLYSK), EC 2.7.1.81
   GTP + Erythro-5-hydroxy-L-lysine <=> GDP + H+ + 5-Phosphonooxy-L-lysine  (cytosol)

3. 5-phosphonooxy-L-lysine phosphate-lyase (AGXT2L2), EC 4, 4.2.3.134
   H2O + 5-Phosphonooxy-L-lysine <=> Ammonium + Phosphate + L 2 Aminoadipate 6 semialdehyde  (cytosol)

4. AAPSAS (AADSACYCL), EC 1.2.1.31, 1.4.1.18
   H+ + H2O + 2,3,4,5-Tetrahydropyridine-2-carboxylate <=> L 2 Aminoadipate 6 semialdehyde  (cytosol)

5. L-aminoadipate-semialdehyde dehydrogenase (NADH) (AASAD3), EC 1.2.1.31
   H2O + Nicotinamide adenine dinucleotide + L 2 Aminoadipate 6 semialdehyde <=> 2 H+ + Nicotinamide adenine dinucleotide - reduced + L 2 Aminoadipate  (cytosol)

6. L-2-aminoadipate shuttle (cytosol/mitochondria) (2AMADPTm)
   L 2 Aminoadipate [cytosol] + 2-Oxoglutarate [mitochondria] <=> 2-Oxoglutarate [cytosol] + L 2 Aminoadipate [mitochondria]

7. L-aminoadipate-semialdehyde dehydrogenase (NADH), mitochondrial (AASAD3m), EC 1.2.1.31
   H2O + Nicotinamide adenine dinucleotide + L 2 Aminoadipate 6 semialdehyde <=> 2 H+ + Nicotinamide adenine dinucleotide - reduced + L 2 Aminoadipate  (mitochondria)

8. L-2-Aminoadipate:2-oxoglutarate aminotransferase Lysine biosynthesis / Lysine degradation EC:2.6.1.39 (r0450)
   2-Oxoglutarate + L 2 Aminoadipate <=> 2 Oxoadipate + L-Glutamate  (mitochondria)

9. 2-Oxoadipate:lipoamde 2-oxidoreductase(decarboxylating and acceptor-succinylating) (mitochondria) (2OXOADOXm), EC 2.3.1.61
   2 Oxoadipate + Coenzyme A + Nicotinamide adenine dinucleotide <=> CO2 + Nicotinamide adenine dinucleotide - reduced + Glutaryl-CoA  (mitochondria)

10. N6-(L-1,3-Dicarboxypropyl)-L-lysine:NAD+ oxidoreductase; N6-(L-1,3-Dicarboxypropyl)-L-lysine:NAD+ oxidoreductase (L-glutamate-forming) Lysine degradation EC:1.5.1.9 (r0525)
   H2O + Nicotinamide adenine dinucleotide + L Saccharopine <=> L-Glutamate + H+ + Nicotinamide adenine dinucleotide - reduced + L 2 Aminoadipate 6 semialdehyde  (mitochondria)

11. Saccharopine dehydrogenase (NAD, L-glutamate forming), mitochondrial (SACCD4m), EC 1.5.1.9
   H2O + Nicotinamide adenine dinucleotide phosphate + L Saccharopine <=> L-Glutamate + H+ + Nicotinamide adenine dinucleotide phosphate - reduced + L 2 Aminoadipate 6 semialdehyde  (mitochondria)

12. 2 aminoadipate transaminase (AATA), EC 2.6.1.39
   L-Glutamate + 2 Oxoadipate <=> 2-Oxoglutarate + L 2 Aminoadipate  (cytosol)

13. AATAi, EC 2.6.1.39
   2-Oxoglutarate + L 2 Aminoadipate <=> L-Glutamate + 2 Oxoadipate  (cytosol)

14. 2 Oxoadipatelipoamde 2 oxidoreductase decarboxylating and acceptor succinylating (OXOADLR), EC 1.2.4.2
   H+ + 2 Oxoadipate + Lipoamide <=> CO2 + S-Glutaryldihydrolipoamide  (cytosol)

15. Glutaryl CoAdihydrolipoamide S succinyltransferase (GLCOASYNT), EC 2.3.1.61
   Coenzyme A + S-Glutaryldihydrolipoamide <=> Dihydrolipoamide + Glutaryl-CoA  (cytosol)

16. Glutaryl-CoA synthetase (GLCOAS), EC 6.2.1.6
   ATP + Coenzyme A + Glutarate <=> ADP + Phosphate + Glutaryl-CoA  (cytosol)

17. Glutaryl-CoA dehydrogenase (citosol) (GLUTCOADHc), EC 1.3.99.7
   Flavin adenine dinucleotide oxidized + H+ + Glutaryl-CoA <=> Crotonoyl-CoA + CO2 + Flavin adenine dinucleotide reduced  (cytosol)

18. 5-aminopentanoate:2-oxoglutarate aminotransferase (APTNAT), EC 2.6.1.48
   2-Oxoglutarate + 5-Aminopentanoate <=> L-Glutamate + 5-Oxopentanoate  (cytosol)

19. Cadaverine aminotranferase (DAPAT)
   1,5-Diaminopentane + 2-Oxoglutarate <=> L-Glutamate + H+ + H2O + Piperideine  (cytosol)

20. Piperideine dehydrogenase (PPRDNDH), EC 1.5.1
   2 H2O + Nicotinamide adenine dinucleotide + Piperideine <=> H+ + Nicotinamide adenine dinucleotide - reduced + 5-Aminopentanoate  (cytosol)

21. APENTAMAH, EC 3.5.1.30
   H2O + 5-Aminopentanamide <=> 5-Aminopentanoate + Ammonia  (cytosol)

22. Glutarate-semialdehyde:NAD+ oxidoreductase (OXPTNDH), EC 1.2.1.20
   H2O + Nicotinamide adenine dinucleotide + 5-Oxopentanoate <=> 2 H+ + Nicotinamide adenine dinucleotide - reduced + Glutarate  (cytosol)

23. 4-Trimethylammoniobutanoate,2-oxoglutarate:oxygen oxidoreductase (3-hydroxylating) (BBHOX), EC 1.14.11.1
   2-Oxoglutarate + O2 + 4tmeabutn c <=> CO2 + L-Carnitine + Succinate  (cytosol)

24. Procollagen-lysine 1, 2-oxoglutarate 5-dioxygenase (PCLYSOX), EC 1.14.11.4
   2-Oxoglutarate + O2 + Pcollglys c <=> CO2 + Succinate + Pcollg5hlys c  (cytosol)

25. Procollagen galactosyltransferase (PCLGALTr)
   UDPgalactose + Pcollg5hlys c <=> UDP + Galactosylated erythro-5-hydroxy-L-lysine (part of procollagen)  (cytosol)

26. Trimethyllysine dioxygenase (TMLYSOX), EC 1.14.11.8
   2-Oxoglutarate + O2 + Tmlys c <=> CO2 + Succinate + 3htmelys c  (cytosol)

27. Glycine hydroxymethyltransferase (GHMT3), EC 4.1.2.-
   H+ + 3htmelys c <=> Glycine + 4tmeabut c  (cytosol)

28. 4-trimethylaminobutyraldehyde dehydrogenase (TMABADH), EC 1.2.1.47
   H2O + Nicotinamide adenine dinucleotide + 4tmeabut c <=> 2 H+ + Nicotinamide adenine dinucleotide - reduced + 4tmeabutn c  (cytosol)

29. D Lysine2 oxoglutarate aminotransferase (DLYSOXGAT)
   2-Oxoglutarate + D-Lysine <=> D-Glutamate + 6-Amino-2-oxohexanoate  (cytosol)

30. PPD2CSPp spontaneous cyclization reaction (AOXHEXCYCL)
   6-Amino-2-oxohexanoate <=> H2O + Delta1-Piperideine-2-carboxylate  (cytosol)

31. L PipecolateNADP 2 oxidoreductase (1PPDCRc), EC 1.5.1.21
   H+ + Nicotinamide adenine dinucleotide phosphate - reduced + Delta1-Piperideine-2-carboxylate <=> Nicotinamide adenine dinucleotide phosphate + L-Pipecolate  (cytosol)

32. L Pipecolateoxygen 1 6 oxidoreductase (LPCOXc), EC 1.5.3.7
   O2 + L-Pipecolate <=> H+ + Hydrogen peroxide + 2,3,4,5-Tetrahydropyridine-2-carboxylate  (cytosol)

33. D Lysinepyruvate aminotransferase (DLYSPYRAT)
   Pyruvate + D-Lysine <=> D-Alanine + 6-Amino-2-oxohexanoate  (cytosol)

34. Lysine oxygenase (LYSMO), EC 1.13.12.2
   L-Lysine + O2 <=> CO2 + H+ + H2O + 5-Aminopentanamide  (cytosol)

35. Histone-lysine N-methyltransferase, nuclear (LYSMTF1n)
   S-Adenosyl-L-methionine + Peplys e <=> S-Adenosyl-L-homocysteine + Nmelys n  (nucleus)

36. Histone-lysine N-methyltransferase, nuclear (LYSMTF2n)
   S-Adenosyl-L-methionine + Nmelys n <=> S-Adenosyl-L-homocysteine + Ndmelys n  (nucleus)

37. Histone-lysine N-methyltransferase, nuclear (LYSMTF3n), EC 2.1.1.60
   S-Adenosyl-L-methionine + Ndmelys n <=> S-Adenosyl-L-homocysteine + Ntmelys n  (nucleus)

38. L-lysine oxidase, peroxisomal (LYSOXp), EC 1.4.3.14
   H2O + O2 + L-Lysine <=> Hydrogen peroxide + Ammonium + 6-Amino-2-oxohexanoate  (peroxisome/glyoxysome)

39. PPD2CSPp
   6-Amino-2-oxohexanoate <=> H2O + Delta1-Piperideine-2-carboxylate  (peroxisome/glyoxysome)

40. Delta1-piperideine-2-carboxylate reductase, perixosomal (1PPDCRp), EC 1.5.1.21
   H+ + Nicotinamide adenine dinucleotide - reduced + Delta1-Piperideine-2-carboxylate <=> Nicotinamide adenine dinucleotide + L-Pipecolate  (peroxisome/glyoxysome)

41. L-pipecolate oxidase, peroxisomal (LPCOXp), EC 1.5.3.7
   O2 + L-Pipecolate <=> Hydrogen peroxide + H+ + 2,3,4,5-Tetrahydropyridine-2-carboxylate  (peroxisome/glyoxysome)

42. Lysine racemase (LYSRC), EC 5.1.1.9
   L-Lysine <=> D-Lysine  (cytosol)

43. Protein lysine peptidase (endoplasmic reticulum) (PLYSPSer)
   H2O + Ntmelys n <=> Pepslys r + Tmlys c  (endoplasmic reticulum)

44. Saccharopine dehydrogenase (NADP, L-lysine forming), mitochondrial (SACCD3m), EC 1.5.1.8
   2-Oxoglutarate + H+ + L-Lysine + Nicotinamide adenine dinucleotide phosphate - reduced <=> H2O + Nicotinamide adenine dinucleotide phosphate + L Saccharopine  (mitochondria)